1440772.3 (emmamglass/PATHGENN): Purine metabolism
Organism: Streptococcus pyogenes STAB901
75 reactions and 77 genes.
The model file names no subsystems; reactions are grouped by the subsystem or pathway that their identifiers have in BiGG, VMH, KEGG or MetaCyc, so a group may be only a fragment of its pathway.
Gene identifiers with a prefix, such as bvl:BF3285c1_0489, appear to be sequence matches in KEGG and can belong to other species.

reaction | equation | compartment | EC | gene rule | PMID
Sulfate Adenylyltransferase | PPi + APS => ATP + Sulfate | cytosol | 2.7.7.4 | bvl:BF3285c1_0489 or gur:Gura_3828 or gao:A2G06_08380 or rpe:RPE_1761 or fer:FNB15_04195 or rpd:RPD_1153 | -
Adenylylsulfate Kinase | ATP + APS <=> 3-phosphoadenylylsulfate + ADP + H+ | cytosol | 2.7.1.25 | bvl:BF3285c1_0489 or gur:Gura_3828 or rpe:RPE_1761 or fer:FNB15_04195 or rpd:RPD_1153 | -
2'-Deoxyadenosine 5'-Triphosphate:Oxydized-Thioredoxin 2'-Oxidoreductase | ATP + trdrd <=> dATP + H2O + trdox | cytosol | 1.17.4.2 | cace:CACET_c36640 | -
Dadp Phosphotransferase | ATP + dADP <=> ADP + dATP | cytosol | 2.7.4.6 | spj:MGAS2096_Spy0848 or spg:SpyM3_0584 | -
dATP:pyruvate 2-O-phosphotransferase | Phosphoenolpyruvate + H+ + dADP <=> Pyruvate + dATP | cytosol | 2.7.1.40 | spy:SPy_1282 | -
GTP:pyruvate 2-O-phosphotransferase | GDP + Phosphoenolpyruvate + H+ <=> Pyruvate + GTP | cytosol | 2.7.1.40 | spy:SPy_1282 | -
dATP:pyruvate O2-phosphotransferase | Phosphoenolpyruvate + H+ + dGDP <=> Pyruvate + dGTP | cytosol | 2.7.1.40 | spy:SPy_1282 | -
2'-Deoxyguanosine 5'-Triphosphate:Oxydized-Thioredoxin 2'-Oxidoreductase | GTP + trdrd <=> dGTP + H2O + trdox | cytosol | 1.17.4.2 | cace:CACET_c36640 | -
Dgdp Phosphotransferase | ATP + dGDP <=> ADP + dGTP | cytosol | 2.7.4.6 | spj:MGAS2096_Spy0848 or spg:SpyM3_0584 | -
2'-Deoxyguanosine 5'-triphosphate diphosphohydrolase | H2O + dGTP => PPi + 2 H+ + dGMP | cytosol | 3.6.1.-, 3.6.1.19 | ntr:B0W44_04475 or spyo:STAB901_01760 | -
2'-Deoxyguanosine 5'-monophosphate phosphohydrolase | dGMP + H2O => Deoxyguanosine + Phosphate | cytosol | 3.1.3.5 | spb:M28_Spy0658 or bih:BIP78_1623 or spy:SPy_0872 or paee:R70331_06225 or bcir:C2I06_22655 | -
Dgmp Phosphotransferase | ATP + H+ + dGMP <=> ADP + dGDP | cytosol | 2.7.4.12, 2.7.4.8 | spy:SPy_1632 or spm:spyM18_1642 | -
2'-Deoxyguanosine 5'-diphosphate:oxidized-thioredoxin | GDP + trdrd <=> dGDP + H2O + trdox | cytosol | 1.17.4.1 | jpo:G7058_09485 or spy:SPy_1378 or abi:Aboo_1160 or spyo:STAB901_05875 or spyo:STAB901_01970 or spyo:STAB901_01980 | -
2'-Deoxyadenosine 5'-diphosphate:oxidized-thioredoxin | ADP + trdrd <=> dADP + H2O + trdox | cytosol | 1.17.4.1 | jpo:G7058_09485 or spy:SPy_1378 or abi:Aboo_1160 or spyo:STAB901_05875 or spyo:STAB901_01970 or spyo:STAB901_01980 | -
Atp:Damp Phosphotransferase | ATP + H+ + dAMP <=> ADP + dADP | cytosol | 2.7.4.11, 2.7.4.3 | spf:SpyM50065 | -
5'-Nucleotidase | H2O + AMP => Adenosine + Phosphate | cytosol | 3.1.3.5 | spb:M28_Spy0658 or bih:BIP78_1623 or spy:SPy_0872 or paee:R70331_06225 or bcir:C2I06_22655 | -
Purine Nucleoside Phosphorylase | Phosphate + Adenosine <=> Adenine + Ribose 1-phosphate | cytosol | 2.4.2.1 | sph:MGAS10270_Spy0756 or soz:Spy49_0708 | -
ADENPRIBOSYLTRAN-RXN | PRPP + Adenine => PPi + AMP + H+ | cytosol | 2.4.2.7, 2.4.2.8 | spy:SPy_0927 or spz:M5005_Spy0012 or syf:Synpcc7942_2454 | -
Deoxyadenosine:orthophosphate ribosyltransferase | Adenine + deoxyribose-1-phosphate => Phosphate + Deoxyadenosine | cytosol | 2.4.2.1 | sph:MGAS10270_Spy0756 or soz:Spy49_0708 | -
ATP:deoxyadenosine 5'-phosphotransferase | ATP + Deoxyadenosine <=> ADP + H+ + dAMP | cytosol | 2.7.1.76 | ldb:Ldb2196 | -
2'-Deoxyadenosine 5'-monophosphate phosphohydrolase | dAMP + H2O => Deoxyadenosine + Phosphate | cytosol | 3.1.3.5 | spb:M28_Spy0658 or bih:BIP78_1623 or spy:SPy_0872 or paee:R70331_06225 or bcir:C2I06_22655 | -
Inosine:Phosphate Alpha-D-Ribosyltransferase | HYXN + Ribose 1-phosphate => Phosphate + Inosine | cytosol | 2.4.2.1, 2.4.2.15 | sph:MGAS10270_Spy0756 or soz:Spy49_0708 | -
5'-AMP nucleotidase | IMP + H2O <=> Inosine + Phosphate | cytosol | 3.1.3.5, 3.1.3.99 | spb:M28_Spy0658 or bih:BIP78_1623 or spy:SPy_0872 or paee:R70331_06225 or bcir:C2I06_22655 | -
Xanthosine:Orthophosphate Ribosyltransferase | XAN + Ribose 1-phosphate => Phosphate + Xanthosine | cytosol | 2.4.2.-, 2.4.2.1 | sph:MGAS10270_Spy0756 or soz:Spy49_0708 | -
Purine Nucleoside Phosphorylase | Guanine + Ribose 1-phosphate => Phosphate + Guanosine | cytosol | 2.4.2.1, 2.4.2.15 | sph:MGAS10270_Spy0756 or soz:Spy49_0708 | -
5'-AMP nucleotidase | GMP + H2O <=> Guanosine + Phosphate | cytosol | 3.1.3.5 | spb:M28_Spy0658 or bih:BIP78_1623 or spy:SPy_0872 or paee:R70331_06225 or bcir:C2I06_22655 | -
Diphosphate 5-Phospho-Alpha-D-Ribosyltransferase | PRPP + Guanine => PPi + H+ + GMP | cytosol | 2.4.2.22, 2.4.2.7, 2.4.2.8 | spy:SPy_0927 or spz:M5005_Spy0012 or pchi:PC41400_10305 or syf:Synpcc7942_2454 or spyo:STAB901_04925 | -
Inosine-5'-Phosphate:Nadp+ Oxidoreductase (Aminating) | NADPH + 2 H+ + GMP => NADP + NH3 + IMP | cytosol | 1.6.6.8, 1.7.1.7 | spg:SpyM3_0793 | -
IMP dehydrogenase | H2O + NAD + IMP <=> NADH + H+ + XMP | cytosol | 1.1.1.205 | hwa:HQ_2382A or spy:SPy_2206 | -
Xanthosine 5'-Phosphate Phosphohydrolase | XMP + H2O => Xanthosine + Phosphate | cytosol | 3.1.3.5 | spb:M28_Spy0658 or bih:BIP78_1623 or spy:SPy_0872 or paee:R70331_06225 or bcir:C2I06_22655 | -
Gmp Synthetase | ATP + NH3 + XMP => PPi + AMP + 3 H+ + GMP | cytosol | 6.3.4.1, 6.3.5.2 | stz:SPYALAB49_000909 or spyh:L897_04545 | -
Guanylate Kinase | ATP + H+ + GMP <=> ADP + GDP | cytosol | 2.7.4.8 | spy:SPy_1632 or spm:spyM18_1642 | -
GMP synthase | H2O + ATP + L-Glutamine + XMP => PPi + AMP + L-Glutamate + 3 H+ + GMP | cytosol | 6.3.5.2 | stz:SPYALAB49_000909 or spyh:L897_04545 | -
ADENYLOSUCCINATE-SYNTHASE-RXN | GTP + L-Aspartate + IMP => Adenylosuccinate + Phosphate + GDP + 2 H+ | cytosol | 6.3.4.4 | spyo:STAB901_00960 | -
6-N-(1,2-dicarboxyethyl)AMP AMP-lyase | Adenylosuccinate <=> AMP + Fumarate | cytosol | 4.3.2.2 | spyo:STAB901_00340 | -
6-N-(1,2-Dicarboxyethyl)Amp Amp-Lyase | SAICAR <=> Fumarate + AICAR | cytosol | 4.3.2.2 | spyo:STAB901_00340 | -
10-Formyltetrahydrofolate:5'-phosphoribosyl-5-amino-4- | 10-Formyltetrahydrofolate + AICAR <=> FAICAR + Tetrahydrofolate | cytosol | 2.1.2.3 | spz:M5005_Spy0027 or spyo:STAB901_00295 | -
Phosphoribosylglycinamide Formyltransferase | 10-Formyltetrahydrofolate + GAR <=> H+ + Tetrahydrofolate + N-Formyl-GAR | cytosol | 2.1.2.2 | spj:MGAS2096_Spy0027 | -
Phosphoribosylformylglycinamidine Synthase | N-Formyl-GAR + H2O + ATP + L-Glutamine => ADP + Phosphate + L-Glutamate + H+ + 5'-Phosphoribosylformylglycinamidine | cytosol | 6.3.5.3 | spyo:STAB901_00275 | -
Phosphoribosylformylglycinamidine Cyclo-Ligase | 5'-Phosphoribosylformylglycinamidine + ATP <=> AIR + ADP + Phosphate + H+ | cytosol | 6.3.3.1 | spj:MGAS2096_Spy0026 or bpro:PMF13cell1_05378 or spy:SPy_0027 | -
5-Amino-1-(5-Phospho-D-Ribosyl)Imidazole:Carbon-Dioxide Ligase (Adp-Forming) | ATP + H2CO3 + AIR => 5-phosphoribosyl-5-carboxyaminoimidazole + ADP + Phosphate + 2 H+ | cytosol | 6.3.4.18 | spyo:STAB901_00320 | -
IMP 1,2-hydrolase (decyclizing) | FAICAR => H2O + IMP | cytosol | 2.1.2.3, 3.5.4.10 | spz:M5005_Spy0027 or spyo:STAB901_00295 | -
1-(5'-Phosphoribosyl)-5-Amino-4-Imidazolecarboxamide:Pyrophosphate Phosphoribosyltransferase | 5-Amino-4-imidazolecarboxyamide + PRPP => AICAR + PPi + H+ | cytosol | 2.4.2.7 | spy:SPy_0927 or syf:Synpcc7942_2454 | -
3.6.4.9-RXN | H2O + ATP => ADP + Phosphate + H+ | cytosol | 3.6.1.15, 3.6.1.3, 3.6.1.5 | lul:LPB138_11360 or lfp:Y981_01885 or spyo:STAB901_07065 or asan:AWM72_03570 or saf:SULAZ_1426 | -
Adenylate Cyclase, Nucleus | ATP => cAMP + PPi + H+ | cytosol | 4.6.1.1 | len:LEP3755_10520 or lfs:HFV01_24045 or ter:Tery_3412 or lil:LA_4008 or aba:Acid345_2395 or grs:C7S20_09040 or bof:FQV39_14950 | -
Guanylate Cyclase, Nucleus | GTP => cGMP + PPi + H+ | cytosol | 4.6.1.1, 4.6.1.2 | len:LEP3755_10520 or lfs:HFV01_24045 or ter:Tery_3412 or lil:LA_4008 or aba:Acid345_2395 or grs:C7S20_09040 or bof:FQV39_14950 | -
Glutamine Ribosylpyrophosphate 5-Phosphate Amidotransferase | H2O + L-Glutamine + PRPP => 5-Phosphoribosylamine + PPi + L-Glutamate + H+ | cytosol | 2.4.2.14 | spyo:STAB901_00280 | -
Phosphoribosylglycinamide Synthetase | ATP + Glycine + 5-Phosphoribosylamine => GAR + ADP + Phosphate + H+ | cytosol | 6.3.4.13 | spyo:STAB901_00310 | -
Hypoxanthine Phosphoribosyltransferase | HYXN + PRPP => PPi + H+ + IMP | cytosol | 2.4.2.8 | spz:M5005_Spy0012 | -
Xmp:Pyrophosphate Phosphoribosyltransferase | XAN + PRPP => PPi + H+ + XMP | cytosol | 2.4.2.22, 2.4.2.8 | spz:M5005_Spy0012 or pchi:PC41400_10305 or spyo:STAB901_04925 | -
Gtp Diphosphokinase | ATP + GTP <=> Guanosine 5'-triphosphate,3'-diphosphate + AMP + 2 H+ | cytosol | 2.7.6.5 | sdg:SDE12394_04435 or spyo:STAB901_04880 or spyo:STAB901_08210 or spya:A20_0720 or lai:LAC30SC_07970 | -
Guanosine-5'-Triphosphate,3'-Diphosphate Pyrophosphatase | H2O + Guanosine 5'-triphosphate,3'-diphosphate => Phosphate + H+ + Guanosine 3',5'-bis(diphosphate) | cytosol | 3.6.1.11, 3.6.1.40 | tav:G4V39_10830 | -
Guanosine-3',5'-bis(diphosphate) 3'-pyrophosphohydrolase | Guanosine 3',5'-bis(diphosphate) + H2O => PPi + GDP | cytosol | 3.1.7.2 | spyo:STAB901_08210 | -
Adp-Ribose Pyrophosphatase | H2O + ADPribose => AMP + 2 H+ + ribose-5-phosphate | cytosol | 3.6.1.-, 3.6.1.13, 3.6.1.21 | sula:BFU36_10370 or spyo:STAB901_02090 | -
Phosphoribosylaminoimidazole-Succinocarboxamide Synthetase | 5'-Phosphoribosyl-4-carboxy-5-aminoimidazole + ATP + L-Aspartate => SAICAR + ADP + Phosphate + 2 H+ | cytosol | 6.3.2.6 | spm:spyM18_0025 | -
5-carboxyamino-1-(5-phospho-D-ribosyl)imidazole carboxymutase | 5'-Phosphoribosyl-4-carboxy-5-aminoimidazole => 5-phosphoribosyl-5-carboxyaminoimidazole + H+ | cytosol | 5.4.99.18 | spy:SPy_0033 | -
Urate,Nadh:Oxygen Oxidoreductase (5-Hydroxyisourate Forming) | Urate + NADH + O2 + H+ => 5-Hydroxyisourate + H2O + NAD | cytosol | 1.14.13.113 | kgy:EHF36_08190 | -
ATP:IDP phosphotransferase | ATP + IDP <=> ADP + ITP | cytosol | 2.7.4.6 | spj:MGAS2096_Spy0848 or spg:SpyM3_0584 | -
Inosine 5'-triphosphate pyrophosphohydrolase | H2O + ITP => PPi + 2 H+ + IMP | cytosol | 3.6.1.-, 3.6.1.19, 3.6.1.8 | ntr:B0W44_04475 or spyo:STAB901_01760 | -
ATP:ADP phosphatransferase | => | several | - | spj:MGAS2096_Spy0848 or spg:SpyM3_0584 | - Closed in the default model.
Gdp Phosphotransferase | ATP + GDP <=> ADP + GTP | cytosol | 2.7.4.6 | spj:MGAS2096_Spy0848 or spg:SpyM3_0584 | -
Atp:Didp Phosphotransferase | dIDP + ATP <=> dITP + ADP | cytosol | 2.7.4.6 | spj:MGAS2096_Spy0848 or spg:SpyM3_0584 | -
2'-Deoxyinosine-5'-triphosphate pyrophosphohydrolase | H2O + dITP => dIMP + PPi + 2 H+ | cytosol | 3.6.1.-, 3.6.1.19 | ntr:B0W44_04475 or spyo:STAB901_01760 | -
APS:ATP adenylyltransferase | ATP + APS => AppppA + Sulfate + H+ | cytosol | 2.7.7.53 | erd:G7062_09790 or cef:CE0265 | -
ADP:ATP adenylyltransferase | ATP + ADP => Phosphate + H+ + AppppA | cytosol | 2.7.7.53 | erd:G7062_09790 or cef:CE0265 | -
ATP:carbamate phosphotransferase | ADP + 2 H+ + Carbamoylphosphate => ATP + CO2 + NH3 | cytosol | 2.7.2.2 | spy:SPy_1541 | -
2',3'-Cyclic GMP 3'-nucleotidohydrolase | 2',3'-Cyclic GMP + H2O <=> Gp + H+ | cytosol | 3.1.4.16 | bcir:C2I06_22655 | -
3'-nucleotidase (GMP) | H2O + Gp => Phosphate + Guanosine | cytosol | 3.1.3.6 | bcir:C2I06_22655 | -
2',3'-Cyclic AMP 3'-nucleotidohydrolase | 2',3'-Cyclic AMP + H2O <=> 3'-AMP + H+ | cytosol | 3.1.4.16 | bcir:C2I06_22655 | -
3'-Adenosine monophosphate phosphohydrolase | H2O + 3'-AMP => Phosphate + Adenosine | cytosol | 3.1.3.6 | bcir:C2I06_22655 | -
XTP pyrophosphohydrolase | XTP + H2O => PPi + 2 H+ + XMP | cytosol | 3.6.1.-, 3.6.1.19, 3.6.1.66 | ntr:B0W44_04475 or spyo:STAB901_01760 | -
GTP diphosphohydrolase (diphosphate-forming) | H2O + GTP => PPi + 2 H+ + GMP | cytosol | 3.6.1.19, 3.6.1.8 | ntr:B0W44_04475 or spyo:STAB901_01760 | -
Adenylokinase | ATP + AMP + H+ <=> 2 ADP | cytosol | 2.7.4.3 | spf:SpyM50065 | -
Deoxyguanosine:orthophosphate ribosyltransferase | Guanine + deoxyribose-1-phosphate => Phosphate + Deoxyguanosine | cytosol | 2.4.2.1, 2.4.2.4 | sph:MGAS10270_Spy0756 or soz:Spy49_0708 | -
Deoxyinosine:orthophosphate ribosyltransferase | HYXN + deoxyribose-1-phosphate => Deoxyinosine + Phosphate | cytosol | 2.4.2.1, 2.4.2.4 | sph:MGAS10270_Spy0756 or soz:Spy49_0708 | -